Lactobacillus gasseri JV-V03 (Tjmoutinho/Lactobacillus): genome-scale metabolic model of Lactobacillus gasseri
File 525326.3.xml in the GitHub repository Tjmoutinho/Lactobacillus.

The model has 884 reactions, 962 metabolites and 420 genes. Metabolites by compartment: cytosol 870, extracellular 92.
The model file names no subsystems; reactions are grouped by the subsystem or pathway that their identifiers have in BiGG, VMH, KEGG or MetaCyc, so a group may be only a fragment of its pathway.

Subsystems (reactions, genes):
- Reactions with no subsystem: 247, 181
- Transport: 96, 69
- Exchange and demand reactions: 93, 0
- Purine metabolism: 37, 30
- Pyrimidine metabolism: 36, 35
- Glycolysis / Gluconeogenesis: 18, 31
- Galactose metabolism: 16, 16
- Porphyrin and chlorophyll metabolism: 15, 1
- Amino sugar and nucleotide sugar metabolism: 14, 10
- Pentose phosphate pathway: 14, 16
- Starch and sucrose metabolism: 11, 9
- Glycine, serine and threonine metabolism: 11, 11
- Pantothenate and CoA biosynthesis: 9, 4
- Terpenoid backbone biosynthesis: 9, 9
- Alanine, aspartate and glutamate metabolism: 8, 8
- Glycerophospholipid metabolism: 8, 7
- One carbon pool by folate: 8, 5
- Nicotinate and nicotinamide metabolism: 8, 8
- Peptidoglycan biosynthesis: 7, 4
- Pyruvate metabolism: 7, 9
- Pentose and glucuronate interconversions: 7, 8
- Naphthalene degradation: 7, 4
- Propanoate metabolism: 6, 9
- Primary bile acid biosynthesis: 6, 2
- Vitamin B6 metabolism: 6, 4
- Arginine and proline metabolism: 6, 3
- Fatty acid elongation: 6, 1
- Fructose and mannose metabolism: 6, 7
- Anthocyanin biosynthesis: 6, 1
- Folate biosynthesis: 6, 2
- Thiamine metabolism: 6, 5
- Ubiquinone and other terpenoid-quinone biosynthesis: 6, 0
- Streptomycin biosynthesis: 5, 6
- Tryptophan metabolism: 5, 2
- Sphingolipid metabolism: 4, 3
- Cysteine and methionine metabolism: 4, 6
- Atrazine degradation: 4, 3
- Retinol metabolism: 4, 4
- Tyrosine metabolism: 4, 5
- Geraniol degradation: 3, 1
- Glyoxylate and dicarboxylate metabolism: 3, 4
- Riboflavin metabolism: 3, 3
- Carbon fixation in photosynthetic organisms: 3, 4
- superpathway of chorismate metabolism: 3, 1
- Lysine biosynthesis: 3, 0
- Drug metabolism - cytochrome P450: 3, 3
- Histidine metabolism: 3, 4
- Glutathione metabolism: 3, 3
- D-Glutamine and D-glutamate metabolism: 3, 2
- Limonene and pinene degradation: 2, 1
- Methane metabolism: 2, 4
- Citrate cycle (TCA cycle): 2, 2
- Ascorbate and aldarate metabolism: 2, 2
- Taurine and hypotaurine metabolism: 2, 3
- Phenylalanine metabolism: 2, 2
- Fatty Acid Degradation: 2, 4
- Steroid biosynthesis: 2, 1
- Ether lipid metabolism: 2, 1
- Polycyclic aromatic hydrocarbon degradation: 2, 1
- Chloroalkane and chloroalkene degradation: 2, 3
- D-Alanine metabolism: 2, 2
- Carotenoid biosynthesis: 2, 2
- Valine, leucine and isoleucine degradation: 2, 1
- Glycosphingolipid biosynthesis - ganglio series: 2, 2
- Benzoate degradation: 2, 1
- C5-Branched dibasic acid metabolism: 2, 2
- glycine betaine biosynthesis IV (from glycine): 2, 0
- S-adenosyl-L-methionine cycle I: 1, 1
- (aminomethyl)phosphonate degradation: 1, 1
- beta-Alanine metabolism: 1, 1
- Phosphonate and phosphinate metabolism: 1, 1
- pyruvate fermentation to opines: 1, 1
- L-proline biosynthesis II (from arginine): 1, 3
- poly(ribitol phosphate) wall teichoic acid biosynthesis I (B. subtilis): 1, 1
- fructan biosynthesis: 1, 1
- glycerol degradation I: 1, 1
- citrate lyase activation: 1, 1
- Inositol phosphate metabolism: 1, 1
- Clavulanic acid biosynthesis: 1, 1
- Synthesis and degradation of ketone bodies: 1, 1
- succinoglycan biosynthesis: 1, 1
- Lysine degradation: 1, 0
- Flavone and flavonol biosynthesis: 1, 1
- Butanoate metabolism: 1, 1
- rubber biosynthesis: 1, 1
- Nitrogen metabolism: 1, 1
- sophoraflavanone G biosynthesis: 1, 1
- heterolactic fermentation: 1, 1
- ATP biosynthesis: 1, 4
- Lipopolysaccharide biosynthesis: 1, 1
- superpathway of methylglyoxal degradation: 1, 1
- aerobic respiration I (cytochrome c): 1, 1
- dibenzothiophene desulfurization: 1, 1
- lactose degradation II: 1, 1
- Cyanoamino acid metabolism: 1, 1
- ophiobolin F biosynthesis: 1, 1
- Metabolism of xenobiotics by cytochrome P450: 1, 3
- L-lysine biosynthesis V: 1, 1
- Glycerolipid metabolism: 1, 3
- Drug metabolism - other enzymes: 1, 1
- sedoheptulose bisphosphate bypass: 1, 3
- pentose phosphate pathway (oxidative branch) I: 1, 1
- superpathway of pentose and pentitol degradation: 1, 2
- heptadecane biosynthesis: 1, 0
- Valine, leucine and isoleucine biosynthesis: 1, 0
- L-leucine degradation I: 1, 0
- L-isoleucine degradation I: 1, 0
- Fatty acid biosynthesis: 1, 0
- enterobacterial common antigen biosynthesis: 1, 0

Biomass reaction GramPositiveBiomass auto biomass: 41.2914 ATP + 0.00793966 NAD + 0.00793966 NADP + 0.00793966 CoA + 0.00793966 FAD + 0.00793966 Pyridoxal phosphate + 0.00793966 S-Adenosyl-L-methionine + 0.261005 L-Glutamate + 0.00793966 Heme + 0.00793966 Mn2+ + 0.409331 Glycine + 0.00793966 Zn2+ + 0.267561 L-Alanine + 0.0424026 GTP + 0.323695 L-Lysine + 0.148326 L-Aspartate + 0.00793966 GSH + 0.00793966 Sulfate + 0.193398 L-Arginine + 0.0261242 CTP + 0.261005 L-Glutamine + 0.216753 L-Serine + 0.00793966 TPP + 0.00793966 Cu2+ + 0.113498 L-Methionine + 0.0282247 UTP + 0.00793966 Ca2+ + 0.0544956 L-Tryptophan + 0.176189 L-Phenylalanine + 41.257 H+ + 0.11104 L-Tyrosine + 0.056954 L-Cysteine + 0.00793966 Tetrahydrofolate + 0.00793966 Cl- + 0.34746 L-Leucine + 0.017578 dATP + 0.00793966 Putrescine + 0.0819482 L-Histidine + 0.161028 L-Proline + 0.148326 L-Asparagine + 0.00793966 Co2+ + 0.307716 L-Valine + 0.186842 L-Threonine + 0.00793966 Calomide + 0.00793966 10-Formyltetrahydrofolate + 0.00793966 K+ + 0.00793966 Riboflavin + 0.00929967 dGTP + 0.00793966 Mg + 0.00793966 Spermidine + 0.270429 L-Isoleucine + 0.00793966 5-Methyltetrahydrofolate + 0.00929967 dCTP + 0.017578 TTP + 0.00793966 Siroheme + 0.00180606 Bactoprenyl diphosphate + 0.00793966 Fe2+ + 0.00793966 fe3 + 0.00180606 tcam + 0.00793966 ACP + 0.00793966 2-Demethylmenaquinone 8 + 0.00793966 Menaquinone 8 + 0.00858713 phosphatidylethanolamine dioctadecanoyl + 0.00858713 Phosphatidylglycerol dioctadecanoyl + 0.00793966 Ubiquinone-8 + 0.00180606 Peptidoglycan polymer (n subunits) + 0.00180606 glycerol teichoic acid (n=45), linked, unsubstituted + 0.00180606 glycerol teichoic acid (n=45), linked, D-ala substituted + 0.00180606 glycerol teichoic acid (n=45), linked, glucose substituted + 0.00858713 Diisoheptadecanoylphosphatidylethanolamine + 0.00858713 Dianteisoheptadecanoylphosphatidylethanolamine + 0.00858713 Diisoheptadecanoylphosphatidylglycerol + 0.00858713 Dianteisoheptadecanoylphosphatidylglycerol + 0.00180606 Stearoyllipoteichoic acid (n=24), linked, unsubstituted + 0.00180606 Isoheptadecanoyllipoteichoic acid (n=24), linked, unsubstituted + 0.00180606 Anteisoheptadecanoyllipoteichoic acid (n=24), linked, unsubstituted + 0.00180606 Stearoyllipoteichoic acid (n=24), linked, glucose substituted + 0.00180606 Isoheptadecanoyllipoteichoic acid (n=24), linked, glucose substituted + 0.00180606 Anteisoheptadecanoyllipoteichoic acid (n=24), linked, glucose substituted + 0.00180606 Stearoyllipoteichoic acid (n=24), linked, N-acetyl-D-glucosamine + 0.00180606 Isoheptadecanoyllipoteichoic acid (n=24), linked, N-acetyl-D-glucosamine + 0.00180606 Anteisoheptadecanoyllipoteichoic acid (n=24), linked, N-acetyl-D-glucosamine + 0.00180606 Stearoyllipoteichoic acid (n=24), linked, D-alanine substituted + 0.00180606 Isoheptadecanoyllipoteichoic acid (n=24), linked, D-alanine substituted + 0.00180606 Anteisoheptadecanoyllipoteichoic acid (n=24), linked, D-alanine substituted + 0.00858713 Stearoylcardiolipin (B. subtilis) + 0.00858713 Isoheptadecanoylcardiolipin (B. subtilis) + 0.00858713 Anteisoheptadecanoylcardiolipin (B. subtilis) + Protein biosynthesis + DNA replication + RNA transcription => 45.354 H2O + 41.257 ADP + 41.2491 Phosphate + 0.184902 PPi + 0.00793966 Dimethylbenzimidazole + 0.00793966 Cobinamide + Biomass + 0.00793966 apo-ACP + 0.00722423 Peptidoglycan polymer (n-1 subunits)